Clostridium_innocuum_HFG2 (aitorres2/Analysis-of-Metabolic-Interactions-in-a-Synthetic-Consortium-Including-Butyrogenic-Gut-Microbes): L-methionine degradation III
Organism: [Clostridium] innocuum
18 reactions and 3 genes.

- H+ + Pyruvate + TPP -> CO2 + 2-Hydroxyethyl-ThPP in the cytosol. pyruvate:thiamin diphosphate acetaldehydetransferase (decarboxylating) (EC 2.2.1.6, 4.1.3.18), encoded by contig_36_21759_20104 or contig_43_142343_140631.
- NAD + Ethanol <-> H+ + NADH + Acetaldehyde in the cytosol. Ethanol:NAD+ oxidoreductase (EC 1.1.1.1), encoded by contig_46_54014_52830.
- NAD + Glycerol <-> H+ + NADH + D-Glyceraldehyde in the cytosol. Glycerol:NAD+ oxidoreductase (EC 1.1.1.1), encoded by contig_46_54014_52830.
- NAD + Retinol <-> H+ + NADH + Retinal in the cytosol. Retinol:NAD+ oxidoreductase (EC 1.1.1.1), encoded by contig_46_54014_52830.
- H+ + NADH + Propanal <-> NAD + Optal in the cytosol. Propane-1,3-diol:NAD+ 1-oxidoreductase (EC 1.1.1.1), encoded by contig_46_54014_52830.
- NAD + 2-phenylethanol <-> H+ + NADH + alpha-Tolualdehyde in the cytosol. Phenylethylalcohol:NAD+ oxidoreductase (EC 1.1.1.1), encoded by contig_46_54014_52830.
- NAD + Tyrosol <-> H+ + NADH + 4-Hydroxyphenylacetaldehyde in the cytosol. 4-Hydroxyphenylethanol:NAD+ oxidoreductase (EC 1.1.1.1), encoded by contig_46_54014_52830.
- NAD + 5beta-Cholestane-3alpha,7alpha,26-triol <-> H+ + NADH + 3alpha,7alpha-Dihydroxy-5beta-cholestan-26-al in the cytosol. rxn03282 (EC 1.1.1.1), encoded by contig_46_54014_52830.
- NAD + 3,4-Dihydroxyphenylethyleneglycol <-> H+ + NADH + 3,4-Dihydroxymandelaldehyde in the cytosol. 3,4-Dihydroxyphenylethyleneglycol:NAD+ oxidoreductase (EC 1.1.1.1), encoded by contig_46_54014_52830.
- NAD + Isoamyl alcohol <-> H+ + NADH + 3-Methylbutanal in the cytosol. 3-Methylbutanol:NAD(P) oxidoreductase (EC 1.1.1.1), encoded by contig_46_54014_52830.
- NAD + 1-Naphthalenemethanol <-> H+ + NADH + 1-Naphthaldehyde in the cytosol. 1-hydroxymethylnaphthalene:NAD+ oxidoreductase (EC 1.1.1.1), encoded by contig_46_54014_52830.
- NAD + (2-Naphthyl)methanol <-> H+ + NADH + 2-Naphthaldehyde in the cytosol. (2-naphthyl)methanol:NAD+ oxidoreductase (EC 1.1.1.1), encoded by contig_46_54014_52830.
- H+ + NADH + Chloral hydrate -> H2O + NAD + Trichloroethanol in the cytosol. Trichloroethanol:NAD+ oxidoreductase (EC 1.1.1.1), encoded by contig_46_54014_52830.
- H+ + NADH + Aldophosphamide <-> NAD + Alcophosphamide in the cytosol. alcophosphamide:NAD+ oxidoreductase (EC 1.1.1.1), encoded by contig_46_54014_52830.
- NAD + 2-Phenyl-1,3-propanediol monocarbamate <-> H+ + NADH + 3-Carbamoyl-2-phenylpropionaldehyde in the cytosol. 2-phenyl-1,3-propanediol monocarbamate:NAD+ oxidoreductase (EC 1.1.1.1), encoded by contig_46_54014_52830.
- NAD + 4-Hydroxy-5-phenyltetrahydro-1,3-oxazin-2-one <-> H+ + NADH + 5-Phenyl-1,3-oxazinane-2,4-dione in the cytosol. 4-hydroxy-5-phenyltetrahydro-1,3-oxazin-2-one:NAD+ oxidoreductase (EC 1.1.1.1), encoded by contig_46_54014_52830.
- NAD + trans-3-Chloro-2-propene-1-ol <-> H+ + NADH + 3-Chloroallyl aldehyde in the cytosol. trans-3-Chloro-2-propene-1-ol:NAD+ oxidoreductase (EC 1.1.1.1), encoded by contig_46_54014_52830.
- NAD + cis-3-Chloro-2-propene-1-ol <-> H+ + NADH + cis-3-Chloroallyl aldehyde in the cytosol. cis-3-Chloro-2-propene-1-ol:NAD+ oxidoreductase (EC 1.1.1.1), encoded by contig_46_54014_52830.